One subsystem of 553184.4 (emmamglass/ProbioticsAndWomensHealth), a genome-scale metabolic model of Lancefieldella rimae ATCC 49626: 74 reactions and 67 genes.
The model file names no subsystems; reactions are grouped by the subsystem or pathway that their identifiers have in BiGG, VMH, KEGG or MetaCyc, so a group may be only a fragment of its pathway.
The model names genes by KEGG entries, such as dvl:Dvul_0060. These are probably homologs, not this organism's own genes.

1. 3.6.4.9-RXN, EC 3.6.1.15, 3.6.1.3, 3.6.1.5
   H2O + ATP -> ADP + Phosphate + H+  (cytosol)
   Genes: dvl:Dvul_0060 or leg:ABH19_01960 or saf:SULAZ_1426 or masw:AM586_17360 or aaxa:NCTC10138_00241 or tum:CBW65_20985 or apv:Apar_0439 or roo:G5S37_30000 or gjf:M493_08720

2. Sulfate Adenylyltransferase, EC 2.7.7.4
   APS + PPi -> Sulfate + ATP  (cytosol)
   Genes: pmob:HG718_01310 or rpe:RPE_1761 or mkc:kam1_426 or nio:NITINOP_1277 or boi:BLM15_06860

3. Adenylylsulfate Kinase, EC 2.7.1.25
   ATP + APS <-> 3-phosphoadenylylsulfate + ADP + H+  (cytosol)
   Genes: pmob:HG718_01310 or rpe:RPE_1761 or mkc:kam1_426 or nio:NITINOP_1277 or boi:BLM15_06860

4. 2'-Deoxyinosine-5'-triphosphate pyrophosphohydrolase, EC 3.6.1.-, 3.6.1.19
   dITP + H2O -> dIMP + PPi + 2 H+  (cytosol)
   Genes: apv:Apar_0166 or hadh:FRZ61_49710

5. XTP pyrophosphohydrolase, EC 3.6.1.-, 3.6.1.19, 3.6.1.66
   XTP + H2O -> XMP + PPi + 2 H+  (cytosol)
   Genes: apv:Apar_0166 or hadh:FRZ61_49710

6. IMP dehydrogenase, EC 1.1.1.205
   H2O + NAD + IMP <-> NADH + H+ + XMP  (cytosol)
   Genes: taa:NMY3_03356 or apv:Apar_0834

7. Gmp Synthetase, EC 6.3.4.1, 6.3.5.2
   ATP + NH3 + XMP -> PPi + AMP + 3 H+ + GMP  (cytosol)
   Genes: apv:Apar_0189

8. Guanylate Kinase, EC 2.7.4.8
   GMP + ATP + H+ <-> GDP + ADP  (cytosol)
   Genes: plan:A1s21148_03735 or apv:Apar_0808

9. 5'-AMP nucleotidase, EC 3.1.3.5
   H2O + GMP <-> Phosphate + Guanosine  (cytosol)
   Genes: ibu:IB211_02952c

10. Guanosine ribohydrolase, EC 3.2.2.1
   Guanosine + H2O <-> Guanine + beta-D-Ribofuranose  (cytosol)
   Genes: ppe:PEPE_0161

11. Guanine Deaminase, EC 3.5.4.3
   Guanine + H2O + H+ -> NH3 + XAN  (cytosol)
   Genes: pcat:Pcatena_09940

12. RXN0-363, EC 3.2.2.1, 3.2.2.8
   Xanthosine + H2O <-> D-Ribose + XAN  (cytosol)
   Genes: ppe:PEPE_0161

13. Xanthine Dehydrogenase, EC 1.1.1.204, 1.17.1.4
   H2O + NAD + XAN <-> Urate + NADH + H+  (cytosol)
   Genes: mta:Moth_1999 or pcat:Pcatena_09820 or bsu:BSU32510 or pcat:Pcatena_09830 or fpla:A4U99_00260

14. Hypoxanthine:Nad+ Oxidoreductase, EC 1.17.1.4
   H2O + NAD + HYXN <-> NADH + H+ + XAN  (cytosol)
   Genes: mta:Moth_1999 or pcat:Pcatena_09820 or bsu:BSU32510 or pcat:Pcatena_09830 or fpla:A4U99_00260

15. Xanthosine:Orthophosphate Ribosyltransferase, EC 2.4.2.-, 2.4.2.1
   XAN + Ribose 1-phosphate -> Phosphate + Xanthosine  (cytosol)
   Genes: apv:Apar_0977 or apv:Apar_0141

16. Xmp:Pyrophosphate Phosphoribosyltransferase, EC 2.4.2.22, 2.4.2.8
   PRPP + XAN -> PPi + H+ + XMP  (cytosol)
   Genes: bad:BAD_0692 or apv:Apar_0107

17. GMP synthase, EC 6.3.5.2
   H2O + ATP + L-Glutamine + XMP -> PPi + AMP + L-Glutamate + 3 H+ + GMP  (cytosol)
   Genes: apv:Apar_0189

18. Xanthosine 5'-Phosphate Phosphohydrolase, EC 3.1.3.5
   H2O + XMP -> Phosphate + Xanthosine  (cytosol)
   Genes: ibu:IB211_02952c

19. Deoxyguanosine:orthophosphate ribosyltransferase, EC 2.4.2.1, 2.4.2.4
   Guanine + deoxyribose-1-phosphate -> Phosphate + Deoxyguanosine  (cytosol)
   Genes: apv:Apar_0977 or apv:Apar_0141

20. dGTP triphosphohydrolase, EC 3.1.5.1
   dGTP + H2O <-> Deoxyguanosine + Triphosphate + H+  (cytosol)
   Genes: apv:Apar_0697 or apv:Apar_0451

21. Purine Nucleoside Phosphorylase, EC 2.4.2.1, 2.4.2.15
   Guanine + Ribose 1-phosphate -> Phosphate + Guanosine  (cytosol)
   Genes: apv:Apar_0977 or apv:Apar_0141

22. Diphosphate 5-Phospho-Alpha-D-Ribosyltransferase, EC 2.4.2.22, 2.4.2.7, 2.4.2.8
   PRPP + Guanine -> PPi + H+ + GMP  (cytosol)
   Genes: bad:BAD_0692 or syf:Synpcc7942_2454 or apv:Apar_0107 or apv:Apar_0755

23. Inosinase, EC 3.2.2.1, 3.2.2.2
   Inosine + H2O <-> HYXN + beta-D-Ribofuranose  (cytosol)
   Genes: ppe:PEPE_0161

24. Inosine:Phosphate Alpha-D-Ribosyltransferase, EC 2.4.2.1, 2.4.2.15
   HYXN + Ribose 1-phosphate -> Phosphate + Inosine  (cytosol)
   Genes: apv:Apar_0977 or apv:Apar_0141

25. 5'-AMP nucleotidase, EC 3.1.3.5, 3.1.3.99
   H2O + IMP <-> Phosphate + Inosine  (cytosol)
   Genes: ibu:IB211_02952c

26. Deoxyinosine:orthophosphate ribosyltransferase, EC 2.4.2.1, 2.4.2.4
   HYXN + deoxyribose-1-phosphate -> Deoxyinosine + Phosphate  (cytosol)
   Genes: apv:Apar_0977 or apv:Apar_0141

27. Hypoxanthine Phosphoribosyltransferase, EC 2.4.2.8
   PRPP + HYXN -> PPi + H+ + IMP  (cytosol)
   Genes: apv:Apar_0107

28. ADENYLOSUCCINATE-SYNTHASE-RXN, EC 6.3.4.4
   GTP + L-Aspartate + IMP -> Phosphate + GDP + 2 H+ + Adenylosuccinate  (cytosol)
   Genes: apv:Apar_0025

29. 6-N-(1,2-dicarboxyethyl)AMP AMP-lyase, EC 4.3.2.2
   Adenylosuccinate <-> AMP + Fumarate  (cytosol)
   Genes: apv:Apar_1351

30. 6-N-(1,2-Dicarboxyethyl)Amp Amp-Lyase, EC 4.3.2.2
   SAICAR <-> Fumarate + AICAR  (cytosol)
   Genes: apv:Apar_1351

31. 10-Formyltetrahydrofolate:5'-phosphoribosyl-5-amino-4-, EC 2.1.2.3
   10-Formyltetrahydrofolate + AICAR <-> FAICAR + Tetrahydrofolate  (cytosol)
   Genes: apv:Apar_1330

32. Phosphoribosylglycinamide Formyltransferase, EC 2.1.2.2
   10-Formyltetrahydrofolate + GAR <-> H+ + Tetrahydrofolate + N-Formyl-GAR  (cytosol)
   Genes: apv:Apar_0035

33. Phosphoribosylformylglycinamidine Synthase, EC 6.3.5.3
   N-Formyl-GAR + H2O + ATP + L-Glutamine -> ADP + Phosphate + L-Glutamate + H+ + 5'-Phosphoribosylformylglycinamidine  (cytosol)
   Genes: apv:Apar_0351

34. Phosphoribosylformylglycinamidine Cyclo-Ligase, EC 6.3.3.1
   5'-Phosphoribosylformylglycinamidine + ATP <-> AIR + ADP + Phosphate + H+  (cytosol)
   Genes: clt:CM240_2724 or apv:Apar_0034 or bpro:PMF13cell1_05378

35. IMP 1,2-hydrolase (decyclizing), EC 2.1.2.3, 3.5.4.10
   FAICAR -> H2O + IMP  (cytosol)
   Genes: apv:Apar_1330

36. Adenine aminohydrolase, EC 3.5.4.2
   H2O + H+ + Adenine <-> NH3 + HYXN  (cytosol)
   Genes: ols:Olsu_1731

37. N-Ribosyladenine Ribohydrolase, EC 3.2.2.1, 3.2.2.7
   Adenosine + H2O <-> Adenine + beta-D-Ribofuranose  (cytosol)
   Genes: ppe:PEPE_0161

38. Purine Nucleoside Phosphorylase, EC 2.4.2.1
   Phosphate + Adenosine <-> Adenine + Ribose 1-phosphate  (cytosol)
   Genes: apv:Apar_0977 or apv:Apar_0141

39. Deoxyadenosine:orthophosphate ribosyltransferase, EC 2.4.2.1
   Adenine + deoxyribose-1-phosphate -> Deoxyadenosine + Phosphate  (cytosol)
   Genes: apv:Apar_0977 or apv:Apar_0141

40. ADENPRIBOSYLTRAN-RXN, EC 2.4.2.7, 2.4.2.8
   PRPP + Adenine -> PPi + AMP + H+  (cytosol)
   Genes: syf:Synpcc7942_2454 or apv:Apar_0107 or apv:Apar_0755

41. GTP diphosphohydrolase (diphosphate-forming), EC 3.6.1.19, 3.6.1.8
   H2O + GTP -> PPi + 2 H+ + GMP  (cytosol)
   Genes: apv:Apar_0166 or hadh:FRZ61_49710 or roo:G5S37_30000

42. Inosine 5'-triphosphate pyrophosphohydrolase, EC 3.6.1.-, 3.6.1.19, 3.6.1.8
   ITP + H2O -> IMP + PPi + 2 H+  (cytosol)
   Genes: apv:Apar_0166 or hadh:FRZ61_49710 or roo:G5S37_30000

43. Phosphoribosylaminoimidazole-Succinocarboxamide Synthetase, EC 6.3.2.6
   5'-Phosphoribosyl-4-carboxy-5-aminoimidazole + ATP + L-Aspartate -> SAICAR + ADP + Phosphate + 2 H+  (cytosol)
   Genes: apv:Apar_1347

44. Glutamine Ribosylpyrophosphate 5-Phosphate Amidotransferase, EC 2.4.2.14
   PRPP + H2O + L-Glutamine -> 5-Phosphoribosylamine + PPi + L-Glutamate + H+  (cytosol)
   Genes: apv:Apar_0033

45. Phosphoribosylglycinamide Synthetase, EC 6.3.4.13
   ATP + Glycine + 5-Phosphoribosylamine -> ADP + Phosphate + H+ + GAR  (cytosol)
   Genes: apv:Apar_0026

46. 5-carboxyamino-1-(5-phospho-D-ribosyl)imidazole carboxymutase, EC 5.4.99.18
   5'-Phosphoribosyl-4-carboxy-5-aminoimidazole -> 5-phosphoribosyl-5-carboxyaminoimidazole + H+  (cytosol)
   Genes: apv:Apar_0031

47. Adenylate Cyclase, Nucleus, EC 4.6.1.1
   ATP -> cAMP + PPi + H+  (cytosol)
   Genes: aba:Acid345_2395 or sok:D0B54_20820 or lfs:HFV01_24045 or scu:SCE1572_24120 or ter:Tery_3412 or msl:Msil_1887 or bof:FQV39_14950

48. Guanylate Cyclase, Nucleus, EC 4.6.1.1, 4.6.1.2
   GTP -> cGMP + PPi + H+  (cytosol)
   Genes: aba:Acid345_2395 or sok:D0B54_20820 or lfs:HFV01_24045 or scu:SCE1572_24120 or ter:Tery_3412 or msl:Msil_1887 or bof:FQV39_14950

49. 2'-Deoxyguanosine 5'-diphosphate:oxidized-thioredoxin, EC 1.17.4.1
   GDP + trdrd <-> H2O + dGDP + trdox  (cytosol)
   Genes: clo:HMPREF0868_0098

50. Dgmp Phosphotransferase, EC 2.7.4.12, 2.7.4.8
   dGMP + ATP + H+ <-> dGDP + ADP  (cytosol)
   Genes: plan:A1s21148_03735 or apv:Apar_0808

51. dATP:pyruvate O2-phosphotransferase, EC 2.7.1.40
   Phosphoenolpyruvate + H+ + dGDP <-> Pyruvate + dGTP  (cytosol)
   Genes: apv:Apar_1040

52. GTP:pyruvate 2-O-phosphotransferase, EC 2.7.1.40
   GDP + Phosphoenolpyruvate + H+ <-> Pyruvate + GTP  (cytosol)
   Genes: apv:Apar_1040

53. dATP:pyruvate 2-O-phosphotransferase, EC 2.7.1.40
   Phosphoenolpyruvate + H+ + dADP <-> dATP + Pyruvate  (cytosol)
   Genes: apv:Apar_1040

54. 2'-Deoxyguanosine 5'-triphosphate diphosphohydrolase, EC 3.6.1.-, 3.6.1.19
   H2O + dGTP -> PPi + 2 H+ + dGMP  (cytosol)
   Genes: apv:Apar_0166 or hadh:FRZ61_49710

55. 2'-Deoxyguanosine 5'-monophosphate phosphohydrolase, EC 3.1.3.5
   H2O + dGMP -> Phosphate + Deoxyguanosine  (cytosol)
   Genes: apv:Apar_0292 or ibu:IB211_02952c

56. 2'-Deoxyadenosine 5'-diphosphate:oxidized-thioredoxin, EC 1.17.4.1
   ADP + trdrd <-> dADP + H2O + trdox  (cytosol)
   Genes: clo:HMPREF0868_0098

57. Atp:Damp Phosphotransferase, EC 2.7.4.11, 2.7.4.3
   dAMP + ATP + H+ <-> ADP + dADP  (cytosol)
   Genes: apv:Apar_1140

58. Adp-Ribose Pyrophosphatase, EC 3.6.1.-, 3.6.1.13, 3.6.1.21
   ADPribose + H2O -> AMP + 2 H+ + ribose-5-phosphate  (cytosol)
   Genes: apv:Apar_0027

59. Adenylokinase, EC 2.7.4.3
   ATP + AMP + H+ <-> 2 ADP  (cytosol)
   Genes: apv:Apar_1140

60. ATP:carbamate phosphotransferase, EC 2.7.2.2
   ADP + 2 H+ + Carbamoylphosphate -> ATP + CO2 + NH3  (cytosol)
   Genes: olo:ADJ70_06615

61. 1-(5'-Phosphoribosyl)-5-Amino-4-Imidazolecarboxamide:Pyrophosphate Phosphoribosyltransferase, EC 2.4.2.7
   5-Amino-4-imidazolecarboxyamide + PRPP -> AICAR + PPi + H+  (cytosol)
   Genes: syf:Synpcc7942_2454 or apv:Apar_0755

62. Gtp Diphosphokinase, EC 2.7.6.5
   ATP + GTP <-> AMP + 2 H+ + Guanosine 5'-triphosphate,3'-diphosphate  (cytosol)
   Genes: apv:Apar_0520

63. Guanosine-5'-Triphosphate,3'-Diphosphate Pyrophosphatase, EC 3.6.1.11, 3.6.1.40
   Guanosine 5'-triphosphate,3'-diphosphate + H2O -> Guanosine 3',5'-bis(diphosphate) + Phosphate + H+  (cytosol)
   Genes: apv:Apar_0128

64. Guanosine-3',5'-bis(diphosphate) 3'-pyrophosphohydrolase, EC 3.1.7.2
   H2O + Guanosine 3',5'-bis(diphosphate) -> PPi + GDP  (cytosol)
   Genes: apv:Apar_0520

65. 2'-Deoxyadenosine 5'-monophosphate phosphohydrolase, EC 3.1.3.5
   H2O + dAMP -> Phosphate + Deoxyadenosine  (cytosol)
   Genes: apv:Apar_0292 or ibu:IB211_02952c

66. 2',3'-Cyclic GMP 3'-nucleotidohydrolase, EC 3.1.4.16
   2',3'-Cyclic GMP + H2O <-> Gp + H+  (cytosol)
   Genes: ibu:IB211_02952c

67. 3'-nucleotidase (GMP), EC 3.1.3.6
   H2O + Gp -> Phosphate + Guanosine  (cytosol)
   Genes: ibu:IB211_02952c

68. 2',3'-Cyclic AMP 3'-nucleotidohydrolase, EC 3.1.4.16
   2',3'-Cyclic AMP + H2O <-> 3'-AMP + H+  (cytosol)
   Genes: ibu:IB211_02952c

69. 3'-Adenosine monophosphate phosphohydrolase, EC 3.1.3.6
   H2O + 3'-AMP -> Phosphate + Adenosine  (cytosol)
   Genes: ibu:IB211_02952c

70. 5'-Nucleotidase, EC 3.1.3.5
   H2O + AMP -> Phosphate + Adenosine  (cytosol)
   Genes: ibu:IB211_02952c

71. APS:ATP adenylyltransferase, EC 2.7.7.53
   ATP + APS -> Sulfate + H+ + AppppA  (cytosol)
   Genes: satk:SA2016_0839

72. Bis(5'-Nucleosyl)-Tetraphosphatase (Symmetrical), EC 3.6.1.41
   H2O + AppppA <-> 2 ADP  (cytosol)
   Genes: coo:CCU_09870

73. ADP:ATP adenylyltransferase, EC 2.7.7.53
   ATP + ADP -> Phosphate + H+ + AppppA  (cytosol)
   Genes: satk:SA2016_0839

74. ATP Pyrophosphatase, EC 3.6.1.8
   H2O + ATP -> PPi + AMP + 2 H+  (cytosol)
   Genes: roo:G5S37_30000

Genes: coo:CCU_09870, pcat:Pcatena_09940, clt:CM240_2724, apv:Apar_0034, bpro:PMF13cell1_05378, plan:A1s21148_03735, apv:Apar_0808, dvl:Dvul_0060, leg:ABH19_01960, saf:SULAZ_1426, masw:AM586_17360, aaxa:NCTC10138_00241, tum:CBW65_20985, apv:Apar_0439, roo:G5S37_30000, gjf:M493_08720, pmob:HG718_01310, rpe:RPE_1761, mkc:kam1_426, nio:NITINOP_1277, boi:BLM15_06860, ppe:PEPE_0161, apv:Apar_0697, apv:Apar_0451, apv:Apar_0351, apv:Apar_0166, hadh:FRZ61_49710, apv:Apar_1347, apv:Apar_0033, mta:Moth_1999, pcat:Pcatena_09820, bsu:BSU32510, pcat:Pcatena_09830, fpla:A4U99_00260, apv:Apar_1351, apv:Apar_0031, aba:Acid345_2395, sok:D0B54_20820, lfs:HFV01_24045, scu:SCE1572_24120, ter:Tery_3412, msl:Msil_1887, bof:FQV39_14950, taa:NMY3_03356, apv:Apar_0834, apv:Apar_1330, apv:Apar_0977, apv:Apar_0141, bad:BAD_0692, apv:Apar_0107, syf:Synpcc7942_2454, apv:Apar_0755, clo:HMPREF0868_0098, apv:Apar_0027, apv:Apar_0025, apv:Apar_1140, apv:Apar_0128, olo:ADJ70_06615, apv:Apar_0035, apv:Apar_0189, apv:Apar_0520, apv:Apar_0292, ibu:IB211_02952c, apv:Apar_1040, satk:SA2016_0839, apv:Apar_0026, ols:Olsu_1731

Subsystem: Purine metabolism